One subsystem of Streptococcus_pyogenes_M1_GAS_SEED_model (yw595/SEED), a genome-scale metabolic model of Streptococcus pyogenes M1 GAS: 5 reactions and 5 genes.
The model file names no subsystems; reactions are grouped by the subsystem or pathway that their identifiers have in BiGG, VMH, KEGG or MetaCyc, so a group may be only a fragment of its pathway.

1. D-Glyceraldehyde-3-phosphate:NAD+ oxidoreductase(phosphorylating), EC 1.2.1.13
   NAD + Phosphate + Glyceraldehyde3-phosphate <-> NADH + 1,3-Bisphospho-D-glycerate  (cytosol)
   Genes: peg.204

2. ATP:3-phospho-D-glycerate 1-phosphotransferase, EC 2.7.2.3
   ATP + H+ + 3-Phosphoglycerate <-> ADP + 1,3-Bisphospho-D-glycerate  (cytosol)
   Genes: peg.1450

3. 2-Phospho-D-glycerate 2,3-phosphomutase, EC 5.4.2.4
   2-Phospho-D-glycerate <-> 3-Phosphoglycerate  (cytosol)
   Genes: peg.1094

4. D-glyceraldehyde 3-phosphate:NADP+ oxidoreductase, EC 1.2.1.9
   H2O + NADP + Glyceraldehyde3-phosphate <-> NADPH + 2 H+ + 3-Phosphoglycerate  (cytosol)
   Genes: peg.1054

5. 2-Phospho-D-glycerate hydro-lyase, EC 4.2.1.11
   2-Phospho-D-glycerate <-> H2O + Phosphoenolpyruvate  (cytosol)
   Genes: peg.536

Subsystem: Glycolysis and Gluconeogenesis